One subsystem of SRR9222096.asm1 (Gibbons-Lab/2021_microbiome_course_data), a genome-scale metabolic model of an organism or community that the file does not name: 72 reactions and 7 genes.
The model file names no subsystems; reactions are grouped by the subsystem or pathway that their identifiers have in BiGG, VMH, KEGG or MetaCyc, so a group may be only a fragment of its pathway.

1. 3AMP transport via diffusion (extracellular to periplasm)
   3 AMP [extracellular space] ⇌ 3 AMP [periplasm]

2. 3CMP transport via diffusion (extracellular to periplasm)
   3 CMP [extracellular space] ⇌ 3 CMP [periplasm]

3. 3GMP transport via diffusion (extracellular to periplasm)
   Guanosine 3 phosphate [extracellular space] ⇌ Guanosine 3 phosphate [periplasm]

4. 3UMP transport via diffusion (extracellular to periplasm)
   3 UMP [extracellular space] ⇌ 3 UMP [periplasm]

5. 5-Dehydro-D-gluconate transport via diffusion (extracellular to periplasm)
   5-Dehydro-D-gluconate [extracellular space] ⇌ 5-Dehydro-D-gluconate [periplasm]

6. N-Acetyl-D-glucosamine transport via diffusion (extracellular to periplasm)
   N-Acetyl-D-glucosamine [extracellular space] ⇌ N-Acetyl-D-glucosamine [periplasm]

7. N-acetylmuramate transport via diffusion (extracellular to periplasm)
   N-Acetylmuramate [extracellular space] → N-Acetylmuramate [periplasm]

8. Adenine transport via diffusion (extracellular to periplasm)
   Adenine [extracellular space] ⇌ Adenine [periplasm]

9. AEP transport via diffusion extracellular to periplasm
   2-Aminoethylphosphonate [extracellular space] ⇌ 2-Aminoethylphosphonate [periplasm]

10. D-alanyl-D-alanine (DalaDala) transport via diffusion (extracellular to periplasm)
   D-Alanyl-D-alanine [extracellular space] ⇌ D-Alanyl-D-alanine [periplasm]

11. GlcNAc-anhMurNAc transport via diffusion (extracellular to periplasm)
   N-Acetyl-D-glucosamine(anhydrous)N-Acetylmuramic acid [extracellular space] ⇌ N-Acetyl-D-glucosamine(anhydrous)N-Acetylmuramic acid [periplasm]

12. L-arginine transport via diffusion (extracellular to periplasm)
   L-Arginine [extracellular space] ⇌ L-Arginine [periplasm]

13. L-asparagine transport via diffusion (extracellular to periplasm)
   L-Asparagine [extracellular space] ⇌ L-Asparagine [periplasm]

14. Cadmium (Cd+2) transport via diffusion (extracellular to periplasm)
   Cadmium [extracellular space] ⇌ Cadmium [periplasm]

15. Choline transport via diffusion (extracellular to periplasm)
   Choline [extracellular space] ⇌ Choline [periplasm]

16. Cellobiose transport transport via diffusion extracellular to periplasm
   Cellobiose [extracellular space] ⇌ Cellobiose [periplasm]

17. Chloramphenicol transport via diffusion (extracellular to periplasm)
   Chloramphenicol [extracellular space] ⇌ Chloramphenicol [periplasm]

18. CO2 transport via diffusion (extracellular to periplasm)
   CO2 [extracellular space] ⇌ CO2 [periplasm]
   Genes: none (spontaneous)

19. Cytidine transport via diffusion (extracellular to periplasm)
   Cytidine [extracellular space] ⇌ Cytidine [periplasm]

20. 1,5-Diaminopentane transport via diffusion (extracellular to periplasm)
   1,5-Diaminopentane [extracellular space] ⇌ 1,5-Diaminopentane [periplasm]

21. Decanoate transport via diffusion (extracellular to periplasm)
   Decanoate (n-C10:0) [extracellular space] ⇌ Decanoate (n-C10:0) [periplasm]

22. Doxorubicin transport via diffusion (extracellular to periplasm)
   Doxorubicin [extracellular space] ⇌ Doxorubicin [periplasm]

23. Ethanolamine transport via diffusion (extracellular)
   Ethanolamine [extracellular space] ⇌ Ethanolamine [periplasm]

24. Iron (II) transport via diffusion (extracellular to periplasm)
   Fe2+ [extracellular space] ⇌ Fe2+ [periplasm]
   Genes: k141_421_114

25. D-fructuronate transport via diffusion (extracellular)
   D-Fructuronate [extracellular space] ⇌ D-Fructuronate [periplasm]

26. D-fructose transport via diffusion (extracellular to periplasm)
   D-Fructose [extracellular space] ⇌ D-Fructose [periplasm]

27. L-fucose transport via diffusion (extracellular to periplasm)
   L-Fucose [extracellular space] ⇌ L-Fucose [periplasm]

28. Fusidic acid transport via diffusion (extracellular to periplasm)
   Fusidic acid [extracellular space] ⇌ Fusidic acid [periplasm]

29. D-glucose 1-phosphate transport via diffusion
   D-Glucose 1-phosphate [extracellular space] ⇌ D-Glucose 1-phosphate [periplasm]

30. D-galactose transport via diffusion (extracellular to periplasm)
   D-Galactose [extracellular space] ⇌ D-Galactose [periplasm]

31. D-glucuronat transport via diffusion (extracellular to periplasm)
   D-Glucuronate [extracellular space] ⇌ D-Glucuronate [periplasm]

32. L-glutamine transport via diffusion (extracellular to periplasm)
   L-Glutamine [extracellular space] ⇌ L-Glutamine [periplasm]

33. Glycine betaine transport via diffusion (extracellular to periplasm)
   Glycine betaine [extracellular space] ⇌ Glycine betaine [periplasm]

34. Glutathione transport via diffusion (extracellular to periplasm)
   Reduced glutathione [extracellular space] ⇌ Reduced glutathione [periplasm]

35. Hydrogen peroxide transport via diffusion (external)
   Hydrogen peroxide [extracellular space] ⇌ Hydrogen peroxide [periplasm]
   Genes: none (spontaneous)

36. H2O transport via diffusion (extracellular to periplasm)
   H2O [extracellular space] ⇌ H2O [periplasm]
   Genes: k141_73_111 (can also be spontaneous)

37. Hydrogen transport via diffusion (extracellular to periplasm)
   Hydrogen [extracellular space] ⇌ Hydrogen [periplasm]
   Genes: k141_510_17 and k141_65_68 and k141_65_70

38. Hexanoate transport via diffusion (extracellular to periplasm)
   Hexanoate (n-C6:0) [extracellular space] ⇌ Hexanoate (n-C6:0) [periplasm]

39. L-idonate transport via diffusion (extracellular to periplasm)
   L-Idonate [extracellular space] ⇌ L-Idonate [periplasm]

40. L-isoleucine transport via diffusion (extracellular to periplasm)
   L-Isoleucine [extracellular space] ⇌ L-Isoleucine [periplasm]

41. Indole transport via diffusion (extracellular to periplasm)
   Indole [extracellular space] ⇌ Indole [periplasm]

42. L-alanyl-L-glutamate transport via diffusion (extracellular to periplasm)
   L-alanine-L-glutamate [extracellular space] ⇌ L-alanine-L-glutamate [periplasm]

43. Lactose transport via diffusion (extracellular to periplasm)
   Lactose [extracellular space] ⇌ Lactose [periplasm]

44. L-leucine transport via diffusion (extracellular to periplasm)
   L-Leucine [extracellular space] ⇌ L-Leucine [periplasm]

45. L-Lyxose transport via diffusion (extracellular to periplasm)
   L-Lyxose [extracellular space] ⇌ L-Lyxose [periplasm]

46. 2-O-alpha-mannosyl-D-glycerate transport via diffusion (extracellular to periplasm)
   2(alpha-D-Mannosyl)-D-glycerate [extracellular space] ⇌ 2(alpha-D-Mannosyl)-D-glycerate [periplasm]

47. Methanol transport via diffusion (extracellular to periplasm)
   Methanol [extracellular space] ⇌ Methanol [periplasm]
   Genes: none (spontaneous)

48. L-methionine transport via diffusion (extracellular to periplasm)
   L-Methionine [extracellular space] ⇌ L-Methionine [periplasm]

49. Magnesium (Mg+2) transport via diffusion (extracellular to periplasm)
   Magnesium [extracellular space] ⇌ Magnesium [periplasm]
   Genes: k141_484_28

50. Ammonia transport via diffusion (extracellular to periplasm)
   Ammonium [extracellular space] ⇌ Ammonium [periplasm]
   Genes: none (spontaneous)

51. Nitrite transport via diffusion (extracellular to periplasm)
   Nitrite [extracellular space] ⇌ Nitrite [periplasm]

52. Oxygen transport via diffusion (extracellular to periplasm)
   O2 [extracellular space] ⇌ O2 [periplasm]
   Genes: none (spontaneous)

53. Octanoate transport via diffusion (extracellular to periplasm)
   Octanoate (n-C8:0) [extracellular space] ⇌ Octanoate (n-C8:0) [periplasm]

54. Ornithine transport via diffusion (extracellular to periplasm)
   Ornithine [extracellular space] ⇌ Ornithine [periplasm]

55. Phenethylacetaldehyde transport via diffusion (extracellular to periplasm)
   Phenylacetaldehyde [extracellular space] ⇌ Phenylacetaldehyde [periplasm]

56. L-Prolinylglycine transport via diffusion (extracellular to periplasm)
   L-Prolinylglycine [extracellular space] ⇌ L-Prolinylglycine [periplasm]

57. L-proline transport via diffusion (extracellular to periplasm)
   L-Proline [extracellular space] ⇌ L-Proline [periplasm]

58. Putrescine transport via diffusion (extracellular to periplasm)
   Putrescine [extracellular space] ⇌ Putrescine [periplasm]

59. Ribose 5-phosphate transport via diffusion (extracellular to periplasm)
   Alpha-D-Ribose 5-phosphate [extracellular space] ⇌ Alpha-D-Ribose 5-phosphate [periplasm]

60. L-rhamnose transport via diffusion (extracellular to periplasm)
   L-Rhamnose [extracellular space] ⇌ L-Rhamnose [periplasm]

61. Selenate transport via diffusion (extracellular to periplasm)
   Selenate [extracellular space] ⇌ Selenate [periplasm]

62. Sulfite transport via diffusion (extracellular to periplasm)
   Sulfite [extracellular space] ⇌ Sulfite [periplasm]

63. Sulfate transport via diffusion (extracellular to periplasm)
   Sulfate [extracellular space] ⇌ Sulfate [periplasm]
   Genes: k141_484_152

64. D-tartrate transport via diffusion (extracellular to periplasm)
   D-tartrate [extracellular space] ⇌ D-tartrate [periplasm]

65. Thymidine transport via diffusion (extracellular to periplasm)
   Thymidine [extracellular space] ⇌ Thymidine [periplasm]

66. Phospho-L-threonine transport via diffusion (extracellular to periplasm)
   L-Threonine O-3-phosphate [extracellular space] ⇌ L-Threonine O-3-phosphate [periplasm]

67. Thiosulfate transport via diffusion (extracellular to periplasm)
   Thiosulfate [extracellular space] ⇌ Thiosulfate [periplasm]

68. Tetracycline transport via diffusion (extracellular to periplasm)
   Tetracycline [extracellular space] ⇌ Tetracycline [periplasm]

69. UMP transport via diffusion (extracellular to periplasm)
   UMP [extracellular space] ⇌ UMP [periplasm]

70. Uracil transport via diffusion (extracellular to periplasm)
   Uracil [extracellular space] ⇌ Uracil [periplasm]

71. L-valine transport via diffusion (extracellular to periplasm)
   L-Valine [extracellular space] ⇌ L-Valine [periplasm]

72. D-xylose transport via diffusion (extracellular to periplasm)
   D-Xylose [extracellular space] ⇌ D-Xylose [periplasm]

Genes: k141_421_114, k141_73_111, k141_510_17, k141_65_68, k141_65_70, k141_484_28, k141_484_152

Subsystem: Transport, Outer Membrane Porin